De Novo Triacylglycerol Biosynthesis TG(22:0/10:0/a-17:0) (SMP0036013, PW036915)

Organism: Homo sapiens
Category: Metabolite Pathway / Metabolic

Reactions
1. NADH + Dihydroxyacetone phosphate + Hydrogen Ion => NAD + Glycerol 3-phosphate; catalyst: Glycerol-3-phosphate dehydrogenase [NAD(+)], cytoplasmic (GPD1)
2. Docosanoyl-CoA + Glycerol 3-phosphate => Coenzyme A + LPA(22:0/0:0); catalyst: Glycerol-3-phosphate acyltransferase 1, mitochondrial (GPAM)
3. Decanoyl-CoA + LPA(22:0/0:0) => Coenzyme A + PA(22:0/10:0); catalyst: 1-acyl-sn-glycerol-3-phosphate acyltransferase alpha (AGPAT1)
4. Water + PA(22:0/10:0) => DG(22:0/10:0/0:0) + Phosphate; catalyst: Phosphatidate phosphatase LPIN1 (LPIN1)
5. DG(22:0/10:0/0:0) + Anteisoheptadecanoyl-CoA => Coenzyme A + TG(22:0/10:0/a-17:0); catalyst: Diacylglycerol O-acyltransferase 1 (DGAT1)

Linked pathways
Glycolysis via Dihydroxyacetone phosphate

Proteins
Glycerol-3-phosphate acyltransferase 1, mitochondrial (GPAM, Q9HCL2); Glycerol-3-phosphate dehydrogenase [NAD(+)], cytoplasmic (GPD1, P21695); 1-acyl-sn-glycerol-3-phosphate acyltransferase alpha (AGPAT1, Q99943); Diacylglycerol O-acyltransferase 1 (DGAT1, O75907); Phosphatidate phosphatase LPIN1 (LPIN1, Q14693)

Metabolites
Anteisoheptadecanoyl-CoA; Coenzyme A; DG(22:0/10:0/0:0); Decanoyl-CoA; Dihydroxyacetone phosphate; Docosanoyl-CoA; Glycerol 3-phosphate; Hydrogen Ion; LPA(22:0/0:0); NAD; NADH; PA(22:0/10:0); Phosphate; TG(22:0/10:0/a-17:0); Water

Description
A triglyceride (TG, triacylglycerol, TAG, or triacylglyceride) is an ester derived from glycerol and three fatty acids. Triglycerides are the main constituents of body fat in humans and other animals, as well as vegetable fat. They are also present in the blood to enable the bidirectional transference of adipose fat and blood glucose from the liver, and are a major component of human skin oils. (Wikipedia) De novo biosynthesis of triglycerides is also known as the phosphatidic acid pathway, and it is mainly associated with the liver and adipose tissue. All membrane-localized enzymes are coloured dark green in the image. First, dihydroxyacetone phosphate (or glycerone phosphate) from glycolysis is used by the cytosolic enzyme glycerol-3-phosphate dehydrogenase [NAD(+)] to synthesize sn-glycerol 3-phosphate. Second, the mitochondrial outer membrane enzyme glycerol-3-phosphate acyltransferase esterifies an acyl-group to the sn-1 position of sn-glycerol 3-phosphate to form 1-acyl-sn-glycerol 3-phosphate (lysophosphatidic acid or LPA). The next three steps are localized to the endoplasmic reticulum membrane. The enzyme 1-acyl-sn-glycerol-3-phosphate acyltransferase converts LPA into phosphatidic acid (1,2-diacyl-sn-glycerol 3-phosphate) by esterifying an acyl-group to the sn-2 position of the glycerol backbone. Next, magnesium-dependent phosphatidate phosphatase catalyzes the conversion of phosphatidic acid into diacylglycerol. Last, the enzyme diacylglycerol O-acyltransferase synthesizes triacylglycerol from diacylglycerol and a fatty acyl-CoA.

References
PMID 18238778, PMID 21873652, PMID 16214399, PMID 8944226, PMID 24549054, PMID 7772607, PMID 14702039, PMID 17974005